Organism: Bos taurus
Category: Metabolite Pathway / Metabolic
Propagated by homology from SMP0026465

Description
A triglyceride (TG, triacylglycerol, TAG, or triacylglyceride) is an ester derived from glycerol and three fatty acids. Triglycerides are the main constituents of body fat in humans and other animals, as well as vegetable fat. They are also present in the blood to enable the bidirectional transference of adipose fat and blood glucose from the liver, and are a major component of human skin oils. (Wikipedia) De novo biosynthesis of triglycerides is also known as the phosphatidic acid pathway, and it is mainly associated with the liver and adipose tissue. All membrane-localized enzymes are coloured dark green in the image. First, dihydroxyacetone phosphate (or glycerone phosphate) from glycolysis is used by the cytosolic enzyme glycerol-3-phosphate dehydrogenase [NAD(+)] to synthesize sn-glycerol 3-phosphate. Second, the mitochondrial outer membrane enzyme glycerol-3-phosphate acyltransferase esterifies an acyl-group to the sn-1 position of sn-glycerol 3-phosphate to form 1-acyl-sn-glycerol 3-phosphate (lysophosphatidic acid or LPA). The next three steps are localized to the endoplasmic reticulum membrane. The enzyme 1-acyl-sn-glycerol-3-phosphate acyltransferase converts LPA into phosphatidic acid (1,2-diacyl-sn-glycerol 3-phosphate) by esterifying an acyl-group to the sn-2 position of the glycerol backbone. Next, magnesium-dependent phosphatidate phosphatase catalyzes the conversion of phosphatidic acid into diacylglycerol. Last, the enzyme diacylglycerol O-acyltransferase synthesizes triacylglycerol from diacylglycerol and a fatty acyl-CoA.

Reactions among these elements
1. Dihydroxyacetone phosphate + NADH => Glycerol 3-phosphate + NAD; catalysed by Glycerol-3-phosphate dehydrogenase [NAD(+)], cytoplasmic (GPD1)
2. Heneicosanoyl-CoA + Glycerol 3-phosphate => Coenzyme A + LysoPA(21:0/0:0); catalysed by Glycerol-3-phosphate acyltransferase (GNPAT)
3. LysoPA(21:0/0:0) + Eicosanoyl-CoA => Coenzyme A + PA(21:0/20:0); catalysed by 1-Acyl-sn-glycerol-3-phosphate acyltransferase
4. PA(21:0/20:0) + Water => DG(21:0/20:0/0:0) + Phosphate; catalysed by Phosphatidate phosphatase
5. DG(21:0/20:0/0:0) + Decanoyl-CoA => TG(21:0/20:0/10:0) + Coenzyme A; catalysed by Diacylglycerol O-acyltransferase

Proteins
Glycerol-3-phosphate dehydrogenase [NAD(+)], cytoplasmic (GPD1, Q5EA88)

Metabolites
Coenzyme A; Decanoyl-CoA; DG(21:0/20:0/0:0); Dihydroxyacetone phosphate; Eicosanoyl-CoA; Glycerol 3-phosphate; Heneicosanoyl-CoA; Hydrogen Ion; LysoPA(21:0/0:0); NAD; NADH; PA(21:0/20:0); Phosphate; TG(21:0/20:0/10:0); Water

References
PMID 16305752, PMID 16276094, PMID 11860120, PMID 19393038, PMID 11827942, PMID 12077321

Pathway: De Novo Triacylglycerol Biosynthesis TG(21:0/20:0/10:0) (SMP0158410)